One subsystem of AGORA2 Escherichia coli O104 H4 str 11 4632 C4, a genome-scale metabolic model of Escherichia coli O104 H4 str 11 4632 C4, version 2.01: 7 reactions and 7 genes.

1. CMP-N-acetylneuraminate:alpha-N-acetylneuraminyl-2,3-beta-D-galactoside alpha-2,8-N-acetylneuraminyltransferase
   CMP-N-acetyl-beta-neuraminate(2-) + alpha-N-acetylneuraminosyl-(2->3)-beta-D-galactosyl-(1->4)-beta-D-glucosylceramide(1-) ⇌ CMP + GD3 + H+  (cytosol)
   Genes: WP_000347235.1 or EUNG_RS24055

2. CMP-N-acetylneuraminate:alpha-N-acetylneuraminyl-2,3-beta-D-galactoside alpha-2,8-N-acetylneuraminyltransferase
   alpha-N-Acetylneuraminyl-2,3-beta-D-galactosyl-R + CMP-N-acetyl-beta-neuraminate(2-) ⇌ alpha-N-Acetylneuraminyl-2,8-alpha-N-acetylneuraminyl-2,3-beta-D- galactosyl-R + CMP + H+  (cytosol)
   Genes: WP_000347235.1 or EUNG_RS24055

3. Acylneuraminyl hydrolase
   N-acetylneuraminate + GT1b ⇌ GQ1 + H2O  (cytosol)
   Genes: WP_000871517.1

4. Acylneuraminyl hydrolase
   N-acetylneuraminate + D-galactosyl-N-acylsphingosine + H+ ⇌ N-Acetylneuraminyl-Galactosylceramide + H2O  (cytosol)
   Genes: WP_000871517.1

5. beta-L-galactose-1-phosphate phosphohydrolase
   D-galactopyranose 1-phosphate + H2O ⇌ L-Galactose + phosphate  (cytosol)
   Genes: WP_001299673.1

6. D-Galactosyl-N-acetyl-D-galactosaminyl-(N-acetylneuraminyl)-D- galactosyl-D-glucosylceramide galactohydrolase
   ganglioside GM1 + H2O ⇌ N-Acetyl-D-galactosaminyl-1,4-beta-N-acetylneuraminyl-2,3-alpha-D- galactosyl-1,4-beta-D-glucosylceramide + D-Galactose  (cytosol)
   Genes: EUNG_RS24390

7. UDP-alpha-D-galactose:D-galactosyl-(1->4)-beta-D-glucosyl-R 3-beta-galactosyltransferase
   D-Galactosyl-1,4-beta-D-glucosyl-R + UDP-D-galactose(2-) ⇌ D-Galactosyl-1,3-beta-D-galactosyl-1,4-beta-D-glucosyl-R + H+ + UDP  (cytosol)
   Genes: WP_000139667.1 or EUNG_RS00905

Subsystem: N-glycan degradation